# Biosynthesis of nucleotide sugars - Vibrio anguillarum NB10
KEGG pathway vau01250
Organism: Vibrio anguillarum NB10 (Prokaryotes > Bacteria > other Gammaproteobacteria > Vibrio)
Projected from a reference pathway through KEGG orthologs, so not all of it need apply to this organism.
Class: Pathway map

[UDP-MurNAc biosynthesis, Fru-6P => UDP-MurNAc (module M00995, complete in this genome)]
(1) D-Fructose 6-phosphate => D-Glucosamine 6-phosphate. L-Glutamine + D-Fructose 6-phosphate <=> L-Glutamate + D-Glucosamine 6-phosphate (R00768, EC 2.6.1.16). Catalysed by glutamine---fructose-6-phosphate transaminase (isomerizing): glmS (VANGNB10_cI0358).
(2) D-Glucosamine 6-phosphate => alpha-D-Glucosamine 1-phosphate. alpha-D-Glucosamine 1-phosphate <=> D-Glucosamine 6-phosphate (R02060, EC 5.4.2.10). Catalysed by phosphoglucosamine mutase: glmM (VANGNB10_cI0538).
(3) alpha-D-Glucosamine 1-phosphate => N-Acetyl-alpha-D-glucosamine 1-phosphate. Acetyl-CoA + alpha-D-Glucosamine 1-phosphate <=> CoA + N-Acetyl-alpha-D-glucosamine 1-phosphate (R05332, EC 2.3.1.157). Catalysed by bifunctional UDP-N-acetylglucosamine pyrophosphorylase / glucosamine-1-phosphate N-acetyltransferase: glmU (VANGNB10_cI2698c).
(4) N-Acetyl-alpha-D-glucosamine 1-phosphate => UDP-N-acetyl-alpha-D-glucosamine. UTP + N-Acetyl-alpha-D-glucosamine 1-phosphate <=> Diphosphate + UDP-N-acetyl-alpha-D-glucosamine (R00416, EC 2.7.7.23). Catalysed by bifunctional UDP-N-acetylglucosamine pyrophosphorylase / glucosamine-1-phosphate N-acetyltransferase: glmU.
(5) UDP-N-acetyl-alpha-D-glucosamine => UDP-N-acetyl-3-(1-carboxyvinyl)-D-glucosamine. Phosphoenolpyruvate + UDP-N-acetyl-alpha-D-glucosamine <=> UDP-N-acetyl-3-(1-carboxyvinyl)-D-glucosamine + Orthophosphate (R00660, EC 2.5.1.7). Catalysed by UDP-N-acetylglucosamine 1-carboxyvinyltransferase: murA (VANGNB10_cI2271c).
(6) UDP-N-acetyl-3-(1-carboxyvinyl)-D-glucosamine => UDP-N-acetylmuramate. UDP-N-acetylmuramate + NAD+ <=> UDP-N-acetyl-3-(1-carboxyvinyl)-D-glucosamine + NADH + H+ (R03191, EC 1.3.1.98). Catalysed by UDP-N-acetylmuramate dehydrogenase: murB (VANGNB10_cI0200). Alternatively: UDP-N-acetylmuramate + NADP+ <=> UDP-N-acetyl-3-(1-carboxyvinyl)-D-glucosamine + NADPH + H+ (R03192, EC 1.3.1.98). Catalysed by UDP-N-acetylmuramate dehydrogenase: murB.

[ADP-LDmanHep biosynthesis, sedoheptulose-7P => ADP-LDmanHep (module M00064, complete in this genome)]
(1) Sedoheptulose 7-phosphate <=> D-glycero-beta-D-manno-Heptose 7-phosphate (R05645, EC 5.3.1.28). Catalysed by D-sedoheptulose 7-phosphate isomerase: VANGNB10_cI2017c.
(2) D-glycero-beta-D-manno-Heptose 7-phosphate => D-glycero-beta-D-manno-Heptose 1,7-bisphosphate. ATP + D-glycero-beta-D-manno-Heptose 7-phosphate <=> ADP + D-glycero-beta-D-manno-Heptose 1,7-bisphosphate (R05646, EC 2.7.1.167). Catalysed by D-beta-D-heptose 7-phosphate kinase / D-beta-D-heptose 1-phosphate adenosyltransferase: rfaE (VANGNB10_cI2201c).
(3) D-glycero-beta-D-manno-Heptose 1,7-bisphosphate => D-glycero-beta-D-manno-Heptose 1-phosphate. D-glycero-beta-D-manno-Heptose 1,7-bisphosphate + H2O <=> D-glycero-beta-D-manno-Heptose 1-phosphate + Orthophosphate (R05647, EC 3.1.3.82). Catalysed by D-glycero-D-manno-heptose 1,7-bisphosphate phosphatase: gmhB (VANGNB10_cI0784).
(4) D-glycero-beta-D-manno-Heptose 1-phosphate => ADP-D-glycero-beta-D-manno-heptose. ATP + D-glycero-beta-D-manno-Heptose 1-phosphate <=> Diphosphate + ADP-D-glycero-beta-D-manno-heptose (R05644, EC 2.7.7.70). Catalysed by D-beta-D-heptose 7-phosphate kinase / D-beta-D-heptose 1-phosphate adenosyltransferase: rfaE.
(5) ADP-D-glycero-beta-D-manno-heptose <=> ADP-L-glycero-beta-D-manno-heptose (R05176, EC 5.1.3.20). Catalysed by ADP-L-glycero-D-manno-heptose 6-epimerase: hldD (VANGNB10_cI2528).

[CMP-KDO biosynthesis, ribulose-5P => CMP-KDO (module M00063, complete in this genome)]
(1) D-Ribulose 5-phosphate => D-Arabinose 5-phosphate. D-Arabinose 5-phosphate <=> D-Ribulose 5-phosphate (R01530, EC 5.3.1.13). Catalysed by arabinose-5-phosphate isomerase: arabinose 5-phosphate isomerase (VANGNB10_cI2279).
(2) D-Arabinose 5-phosphate => 3-Deoxy-D-manno-octulosonate 8-phosphate. 3-Deoxy-D-manno-octulosonate 8-phosphate + Orthophosphate <=> Phosphoenolpyruvate + D-Arabinose 5-phosphate + H2O (R03254, EC 2.5.1.55). Catalysed by 2-dehydro-3-deoxyphosphooctonate aldolase (KDO 8-P synthase): kdsA (VANGNB10_cI1974c).
(3) 3-Deoxy-D-manno-octulosonate 8-phosphate => 3-Deoxy-D-manno-octulosonate. 3-Deoxy-D-manno-octulosonate 8-phosphate + H2O <=> 3-Deoxy-D-manno-octulosonate + Orthophosphate (R03350, EC 3.1.3.45). Catalysed by 3-deoxy-D-manno-octulosonate 8-phosphate phosphatase (KDO 8-P phosphatase): VANGNB10_cI2280.
(4) 3-Deoxy-D-manno-octulosonate => CMP-3-deoxy-D-manno-octulosonate. CTP + 3-Deoxy-D-manno-octulosonate <=> Diphosphate + CMP-3-deoxy-D-manno-octulosonate (R03351, EC 2.7.7.38). Catalysed by 3-deoxy-manno-octulosonate cytidylyltransferase (CMP-KDO synthetase): kdsB (VANGNB10_cI1702c).

[dTDP-L-Rha biosynthesis, Glc-1P => dTDP-L-Rha (module M00793, complete in this genome)]
(1) D-Glucose 1-phosphate => dTDP-glucose. dTTP + D-Glucose 1-phosphate <=> Diphosphate + dTDP-glucose (R02328, EC 2.7.7.24). Catalysed by glucose-1-phosphate thymidylyltransferase: rmlA (VANGNB10_cI2526c).
(2) dTDP-glucose => dTDP-4-oxo-6-deoxy-D-glucose. dTDP-glucose <=> dTDP-4-oxo-6-deoxy-D-glucose + H2O (R06513, EC 4.2.1.46). Catalysed by dTDP-glucose 4,6-dehydratase: rffG (VANGNB10_cI2527c).
(3) dTDP-4-oxo-6-deoxy-D-glucose <=> dTDP-4-dehydro-beta-L-rhamnose (R06514, EC 5.1.3.13). Catalysed by dTDP-4-dehydrorhamnose 3,5-epimerase: rmlC (VANGNB10_cI2524c).
(4) dTDP-4-dehydro-beta-L-rhamnose => dTDP-L-rhamnose. dTDP-L-rhamnose + NADP+ <=> dTDP-4-dehydro-beta-L-rhamnose + NADPH + H+ (R02777, EC 1.1.1.133). Catalysed by dTDP-4-dehydrorhamnose reductase: rmlD (VANGNB10_cI2525c).

[UDP-QuiNAc biosynthesis, UDP-GlcNAc => UDP-QuiNAc (module M01009, complete in this genome)]
(1) UDP-N-acetyl-alpha-D-glucosamine => UDP-2-acetamido-4-dehydro-2,6-dideoxyglucose. UDP-N-acetyl-alpha-D-glucosamine <=> UDP-2-acetamido-4-dehydro-2,6-dideoxyglucose + H2O (R10266, EC 4.2.1.135). Catalysed by UDP-N-acetylglucosamine 4,6-dehydratase: rfbU? (VANGNB10_cI2503).
(2) UDP-2-acetamido-4-dehydro-2,6-dideoxyglucose => UDP-2-acetamido-2,6-dideoxy-alpha-D-glucose. UDP-2-acetamido-4-dehydro-2,6-dideoxyglucose + NADPH + H+ <=> UDP-2-acetamido-2,6-dideoxy-alpha-D-glucose + NADP+ (R12556, EC 1.1.1.426). Catalysed by UDP-N-acetyl-alpha-D-quinovosamine dehydrogenase: galE-1 (VANGNB10_cI2502c). Alternatively: UDP-2-acetamido-4-dehydro-2,6-dideoxyglucose + NADH + H+ <=> UDP-2-acetamido-2,6-dideoxy-alpha-D-glucose + NAD+ (R12760, EC 1.1.1.426). Catalysed by UDP-N-acetyl-alpha-D-quinovosamine dehydrogenase: galE-1.

[UDP-GlcA/GalA biosynthesis, UDP-Glc => UDP-GlcA => UDP-GalA (module M00999, complete in this genome)]
(1) UDP-glucose => UDP-glucuronate. UDP-glucose + H2O + 2 NAD+ <=> UDP-glucuronate + 2 NADH + 2 H+ (R00286, EC 1.1.1.22). Catalysed by UDPglucose 6-dehydrogenase: VANGNB10_cI0798, VANGNB10_cI2484c.
(2) UDP-glucuronate <=> UDP-D-galacturonate (R01385, EC 5.1.3.6). Catalysed by UDP-glucuronate 4-epimerase: VANGNB10_cI2485c.

[UDP-ManNAcA biosynthesis, UDP-GlcNAc => UDP-ManNAcA (module M01014, complete in this genome)]
(1) UDP-N-acetyl-alpha-D-glucosamine <=> UDP-N-acetyl-D-mannosamine (R00420, EC 5.1.3.14). Catalysed by UDP-N-acetylglucosamine 2-epimerase (non-hydrolysing): wecB (VANGNB10_cI0796).
(2) UDP-N-acetyl-D-mannosamine => UDP-N-acetyl-D-mannosaminouronate. UDP-N-acetyl-D-mannosamine + 2 NAD+ + H2O <=> UDP-N-acetyl-D-mannosaminouronate + 2 NADH + 2 H+ (R03317, EC 1.1.1.336). Catalysed by UDP-N-acetyl-D-mannosaminuronic acid dehydrogenase: epsD (VANGNB10_cI0797).

[CDP-Tyv biosynthesis, Glc-1P => CDP-Par => CDP-Tyv (module M01029, partly present)]
(1) D-Glucose 1-phosphate => CDP-glucose. CTP + D-Glucose 1-phosphate <=> Diphosphate + CDP-glucose (R00956, EC 2.7.7.33). Catalysed by glucose-1-phosphate cytidylyltransferase: ddhA (VANGNB10_cI2517c).
(2) CDP-glucose => CDP-4-dehydro-6-deoxy-D-glucose. CDP-glucose <=> CDP-4-dehydro-6-deoxy-D-glucose + H2O (R02426, EC 4.2.1.45). Catalysed by CDP-glucose 4,6-dehydratase: rfbG (VANGNB10_cI2516c).
(3) CDP-4-dehydro-6-deoxy-D-glucose => CDP-4-dehydro-3,6-dideoxy-D-glucose. CDP-4-dehydro-3,6-dideoxy-D-glucose + NAD+ + H2O <=> CDP-4-dehydro-6-deoxy-D-glucose + NADH + H+ (R03391, EC 1.17.1.1). Catalysed by CDP-4-dehydro-6-deoxyglucose reductase, E3: ddhD (VANGNB10_cI2518c); CDP-4-dehydro-6-deoxyglucose reductase, E1: ddhC (VANGNB10_cI2515c). Alternatively: CDP-4-dehydro-3,6-dideoxy-D-glucose + NADP+ + H2O <=> CDP-4-dehydro-6-deoxy-D-glucose + NADPH + H+ (R03392, EC 1.17.1.1). Catalysed by CDP-4-dehydro-6-deoxyglucose reductase, E3: ddhD; CDP-4-dehydro-6-deoxyglucose reductase, E1: ddhC.
(4) CDP-4-dehydro-3,6-dideoxy-D-glucose => CDP-3,6-dideoxy-D-glucose. Reaction R04265. No gene is listed for this step.
(5) CDP-3,6-dideoxy-D-glucose => CDP-3,6-dideoxy-D-mannose. Reaction R04266. No gene is listed for this step.

[GDP-D-Rha4N biosynthesis, Fru-6P => GDP-D-Rha4N (module M01006, partly present)]
(1) D-Fructose 6-phosphate <=> D-Mannose 6-phosphate. D-Mannose 6-phosphate <=> D-Fructose 6-phosphate (R00772, EC 5.3.1.8). Catalysed by mannose-6-phosphate isomerase: manA (VANGNB10_cI1196c).
(2) D-Mannose 6-phosphate <=> D-Mannose 1-phosphate (R01818, EC 5.4.2.8). Catalysed by phosphomannomutase: VANGNB10_cII0892.
(3) D-Mannose 1-phosphate => GDP-mannose. Reaction R00885. No gene is listed for this step.
(4) GDP-mannose => GDP-4-dehydro-6-deoxy-D-mannose. Reaction R00888. No gene is listed for this step.
(5) GDP-4-dehydro-6-deoxy-D-mannose => GDP-4-amino-4,6-dideoxy-alpha-D-mannose. GDP-4-amino-4,6-dideoxy-alpha-D-mannose + 2-Oxoglutarate <=> GDP-4-dehydro-6-deoxy-D-mannose + L-Glutamate (R10460, EC 2.6.1.102). Catalysed by perosamine synthetase: probable perosamine synthetase (VANGNB10_cI2512c).

[UDP-Glc biosynthesis, Glc => UDP-Glc (module M00549, partly present)]
(1) alpha-D-Glucose => alpha-D-Glucose 6-phosphate. Reaction R01786 or R02189. No gene is listed for this step.
(2) alpha-D-Glucose 6-phosphate => D-Glucose 1-phosphate. D-Glucose 1-phosphate <=> alpha-D-Glucose 6-phosphate (R00959, EC 5.4.2.2). Catalysed by phosphoglucomutase: pgm (VANGNB10_cI1905c).
(3) D-Glucose 1-phosphate => UDP-glucose. UTP + D-Glucose 1-phosphate <=> Diphosphate + UDP-glucose (R00289, EC 2.7.7.9). Catalysed by UTP--glucose-1-phosphate uridylyltransferase: galU (VANGNB10_cI0273c).

[GDP-DDmanHep biosynthesis, sedoheptulose-7P => GDP-DDmanHep (module M01028, partly present)]
(1) Sedoheptulose 7-phosphate <=> D-glycero-alpha-D-manno-Heptose 7-phosphate (R09769, EC 5.3.1.28). Catalysed by D-sedoheptulose 7-phosphate isomerase: VANGNB10_cI2017c.
(2) D-glycero-alpha-D-manno-Heptose 7-phosphate => D-glycero-alpha-D-manno-Heptose 1,7-bisphosphate. Reaction R09770. No gene is listed for this step.
(3) D-glycero-alpha-D-manno-Heptose 1,7-bisphosphate => D-glycero-alpha-D-manno-Heptose 1-phosphate. D-glycero-alpha-D-manno-Heptose 1,7-bisphosphate + H2O <=> D-glycero-alpha-D-manno-Heptose 1-phosphate + Orthophosphate (R09771, EC 3.1.3.83). Catalysed by D-glycero-D-manno-heptose 1,7-bisphosphate phosphatase: gmhB.
(4) D-glycero-alpha-D-manno-Heptose 1-phosphate => GDP-D-glycero-alpha-D-manno-heptose. Reaction R09772. No gene is listed for this step.

[Further reactions]
* UDP-2-acetamido-3-amino-2,3-dideoxy-alpha-D-glucuronate => UDP-2,3-diacetamido-2,3-dideoxy-alpha-D-glucuronate. Acetyl-CoA + UDP-2-acetamido-3-amino-2,3-dideoxy-alpha-D-glucuronate <=> CoA + UDP-2,3-diacetamido-2,3-dideoxy-alpha-D-glucuronate (R10100, EC 2.3.1.201). Catalysed by UDP-2-acetamido-3-amino-2,3-dideoxy-glucuronate N-acetyltransferase: VANGNB10_cI2509c.
* 1,6-Anhydro-N-acetyl-beta-muramate => N-Acetylmuramic acid 6-phosphate. ATP + 1,6-Anhydro-N-acetyl-beta-muramate + H2O <=> ADP + N-Acetylmuramic acid 6-phosphate (R12755, EC 2.7.1.170). Catalysed by anhydro-N-acetylmuramic acid kinase: VANGNB10_cI0617c.
* dTDP-4-oxo-6-deoxy-D-glucose => dTDP-4-amino-4,6-dideoxy-D-galactose. dTDP-4-amino-4,6-dideoxy-D-galactose + 2-Oxoglutarate <=> dTDP-4-oxo-6-deoxy-D-glucose + L-Glutamate (R04438, EC 2.6.1.59). Catalysed by dTDP-4-amino-4,6-dideoxygalactose transaminase: rffA (VANGNB10_cI2536).
* N-Acetyl-D-glucosamine => N-Acetyl-D-glucosamine 6-phosphate. ATP + N-Acetyl-D-glucosamine <=> ADP + N-Acetyl-D-glucosamine 6-phosphate (R01201, EC 2.7.1.59). Catalysed by N-acetylglucosamine kinase: nagK (VANGNB10_cI1301c).
* alpha-D-Galactose 1-phosphate => UDP-alpha-D-galactose. UDP-glucose + alpha-D-Galactose 1-phosphate <=> D-Glucose 1-phosphate + UDP-alpha-D-galactose (R00955, EC 2.7.7.12). Catalysed by UDPglucose--hexose-1-phosphate uridylyltransferase: galT (VANGNB10_cI2114c).
* UDP-glucose <=> UDP-alpha-D-galactose (R00291, EC 5.1.3.2). Catalysed by UDP-glucose 4-epimerase: galE (VANGNB10_cI2115c), galE (VANGNB10_cII0736c).
* D-Glucose 1-phosphate => ADP-glucose. ATP + D-Glucose 1-phosphate <=> Diphosphate + ADP-glucose (R00948, EC 2.7.7.27). Catalysed by glucose-1-phosphate adenylyltransferase: glgC-1 (VANGNB10_cI1086), glgC (VANGNB10_cII0679).
* alpha-D-Glucose 6-phosphate <=> D-Fructose 6-phosphate (R13199, EC 5.3.1.9). Catalysed by glucose-6-phosphate isomerase: pgi (VANGNB10_cI0252).
* D-Fructose => D-Fructose 6-phosphate. ATP + D-Fructose <=> ADP + D-Fructose 6-phosphate (R00760, EC 2.7.1.4). Catalysed by fructokinase: mak (VANGNB10_cI1429), scrK? (VANGNB10_cI1445).

[Modules complete in this genome]
* CMP-KDO biosynthesis, ribulose-5P => CMP-KDO (M00063)
* ADP-LDmanHep biosynthesis, sedoheptulose-7P => ADP-LDmanHep (M00064)
* dTDP-L-Rha biosynthesis, Glc-1P => dTDP-L-Rha (M00793)
* UDP-GlcNAc biosynthesis, prokaryotes, Fru-6P => UDP-GlcNAc (M00909)
* UDP-MurNAc biosynthesis, Fru-6P => UDP-MurNAc (M00995)
* UDP-GlcA/GalA biosynthesis, UDP-Glc => UDP-GlcA => UDP-GalA (M00999)
* UDP-QuiNAc biosynthesis, UDP-GlcNAc => UDP-QuiNAc (M01009)
* UDP-ManNAcA biosynthesis, UDP-GlcNAc => UDP-ManNAcA (M01014)
